Sphingolipid metabolism in Blautia producta ATCC 27340 = DSM 2950
Subsystem of 1121114.32 (emmamglass/ProbioticsAndWomensHealth), a genome-scale metabolic model of Blautia producta ATCC 27340 = DSM 2950. It holds 6 reactions and 25 genes.
The model file names no subsystems; reactions are grouped by the subsystem or pathway that their identifiers have in BiGG, VMH, KEGG or MetaCyc, so a group may be only a fragment of its pathway.
Identifiers like bpro:PMF13cell1_00861 are KEGG genes, often of other species, which seem to stand in for this genome's matching genes.

reaction | equation | compartment | EC | gene rule | PMID
rxn15402_c: R06099 | LacCer + H2O <-> alpha-D-Galactose + Glucocerebroside | cytosol | 3.2.1.23 | bpro:PMF13cell1_00861 or lrs:PX52LOC_03356 or grc:GI584_08315 or tsc:TSC_c19250 or csh:Closa_1720 or rus:RBI_I01317 or mbas:ALGA_2074 or pbk:Back11_57910 or hor:Hore_20490 or bpro:PMF13cell1_01278 or bpro:PMF13cell1_05166 or alus:STSP2_02529 | -
rxn15414_c: D-galactosyl-N-acylsphingosine galactohydrolase | H2O + Cerebroside <-> Ceramide + alpha-D-Galactose | cytosol | 3.2.1.46 | sze:AW14_13450 | -
rxn15218_c: D-Glucosyl-N-acylsphingosine glucohydrolase | H2O + Glucocerebroside <-> Ceramide + ALPHA-D-GLUCOSE | cytosol | 3.2.1.45 | blau:DQQ01_13570 | -
rxn33707_c: Digalactosylceramide galactohydrolase | Digalactosylceramide + H2O <-> Cerebroside + beta D-Galactose | cytosol | 3.2.1.22 | bpro:PMF13cell1_01634 or dth:DICTH_1885 or bpro:PMF13cell1_00855 or bpro:PMF13cell1_02068 or bpro:PMF13cell1_00623 or byl:A4V09_19485 or bpro:PMF13cell1_00611 or bpro:PMF13cell1_01300 | -
rxn06798_c: Sulfatide sulfohydrolase | Sulfatide + H2O <-> Sulfate + H+ + Cerebroside | cytosol | 3.1.6.1, 3.1.6.8 | brx:BH708_16510 or vir:X953_15095 | -
rxn15443_c: Acylneuraminyl hydrolase | 5-acetamido-3,5-dideoxy-D-glycero-beta-D-galacto-non-2-ulopyranosonate + Cerebroside <-> GM4 + H2O | cytosol | 3.2.1.18 | roo:G5S37_06950 | -